Pathway: Shigellosis - Enterobacter sp. DSM 30060
KEGG pathway ens05131
Organism: Enterobacter sp. DSM 30060 (Prokaryotes > Bacteria > Enterobacteria > Enterobacter)
Derived from the reference map by orthology, which does not show that the pathway is active here.
Class: Human Diseases > Infectious disease: bacterial

Shigellosis, or bacillary dysentery, is an intestinal infection caused by Shigella, a genus of enterobacteria. Shigella are potential food-borne pathogens that are capable of colonizing the intestinal epithelium by exploiting epithelial-cell functions and circumventing the host innate immune response. During basolateral entry into the host-cell cytoplasm, Shigella deliver a subset of effectors into the host cells through the type III secretion system. The effectors induce membrane ruffling through the stimulation of the Rac1-WAVE-Arp2/3 pathway, enabling bacterial entry into the epithelial cells. During multiplication within the cells, Shigella secrete another subset of effectors. VirG induces actin polymerization at one pole of the bacteria, allowing the bacteria to spread intracellularly and to infect adjacent cells. OspF, OspG and IpaH(9.8) downregulate the production of proinflammatory cytokines such as IL-8, helping bacteria circumvent the innate immune response.

Genes:
- HWQ15_22240: FliC/FljB family flagellin [K02406]
- HWQ15_07305: fimbrial protein [K07345]
- HWQ15_07320: fimbrial protein [K07345]
- HWQ15_08500: type 1 fimbrial protein [K07345]
- HWQ15_08605: fimbrial protein [K07345]
- HWQ15_08625: type 1 fimbrial protein [K07345]
- HWQ15_12335: fimbrial protein [K07345]
- HWQ15_15255: fimbrial protein [K07345]
- HWQ15_17470: fimbrial protein [K07345]
- HWQ15_17485: fimbrial protein [K07345]
- HWQ15_19595: type 1 fimbrial protein [K07345]
- HWQ15_19615: fimbrial protein [K07345]
- HWQ15_19620: fimbrial protein [K07345]
